# Teichoic acid biosynthesis - Chryseobacterium sp. PCH239
KEGG pathway chrh00552
Organism: Chryseobacterium sp. PCH239 (Prokaryotes > Bacteria > Bacteroidota > Chryseobacterium)
Derived from the reference map by orthology, which does not show that the pathway is active here.
Class: Metabolism > Glycan biosynthesis and metabolism

Reactions
di-trans,poly-cis-Undecaprenyl diphosphate => di-trans,poly-cis-Undecaprenyl phosphate. di-trans,poly-cis-Undecaprenyl diphosphate + H2O <=> di-trans,poly-cis-Undecaprenyl phosphate + Orthophosphate (R05627, EC 3.6.1.27). Catalysed by undecaprenyl-diphosphatase: KBP46_07525; undecaprenyl-diphosphatase: KBP46_06495.
